Anaplerotic Reactions in an organism or community that the file does not name
Subsystem of SRR9274798.asm1 (Gibbons-Lab/2021_microbiome_course_data), a genome-scale metabolic model of an organism or community that the file does not name. It holds 4 reactions and 5 genes.
The model file names no subsystems; reactions are grouped by the subsystem or pathway that their identifiers have in BiGG, VMH, KEGG or MetaCyc, so a group may be only a fragment of its pathway.

1. Malic enzyme (NADP) (ME2), EC 1.1.1.40
   L-Malate + NADP+ => CO2 + NADPH + Pyruvate  (cytosol)
   Genes: k141_30_7

2. Inorganic diphosphatase (PPA), EC 3.6.1.1
   H2O + Diphosphate => H+ + 2 Phosphate  (cytosol)
   Genes: k141_21_120 or k141_46_96 or k141_74_10

3. Inorganic triphosphatase (PPA2), EC 3.6.1.25
   H2O + Inorganic triphosphate => H+ + Phosphate + Diphosphate  (cytosol)
   Genes: k141_21_120 or k141_74_10

4. Phosphoenolpyruvate carboxylase (PPC), EC 4.1.1.31
   CO2 + H2O + Phosphoenolpyruvate => H+ + Oxaloacetate + Phosphate  (cytosol)
   Genes: k141_47_54